Methionine and cysteine metabolism in Acinetobacter baumannii AB 1536 8
Subsystem of AGORA2 Acinetobacter baumannii AB 1536 8, a genome-scale metabolic model of Acinetobacter baumannii AB 1536 8, version 2.01. It holds 22 reactions and 25 genes.

reaction | equation | compartment | EC | gene rule | PMID
AHSERL3: O-Acetyl-L-homoserine acetate-lyase | O-Acetyl-L-homoserine + Reduced thioredoxin + thiosulfate(2-) <-> Acetate + proton + L-homocysteine + Sulfite + Oxidized thioredoxin | cytosol | 2.5.1.49 | B740_RS0108350 or B740_RS0108865 | -
CYSS3r: cysteine synthase (Thiosulfate) | O-Acetyl-L-serine + Reduced thioredoxin + thiosulfate(2-) <-> Acetate + L-cysteine + proton + Sulfite + Oxidized thioredoxin | cytosol | 2.5.1.47 | B740_RS0113440 | -
CYSDS: Cysteine Desulfhydrase | L-cysteine + Water -> Hydrogen sulfide + Ammonium + Pyruvate | cytosol | 4.4.1.1 | B740_RS0104385 | -
AHSERL2: O-acetylhomoserine (thiol)-lyase | O-Acetyl-L-homoserine + Hydrogen sulfide -> Acetate + proton + L-homocysteine | cytosol | 2.5.1.49 | 1221244.3.1543.peg or 1221244.3.1644.peg | -
AHC: Adenosylhomocysteinase | S-Adenosyl-L-homocysteine + Water <-> Adenosine + L-homocysteine | cytosol | 3.3.1.1 | B740_RS0115675 | -
CYSTS: Cystathionine Beta-Synthase | L-homocysteine + L-serine -> L-cystathionine + Water | cytosol | 4.2.1.22 | 1221244.3.2524_5.peg or 1221244.3.3156_7.peg | -
CYSTL: cystathionine b-lyase | L-cystathionine + Water -> L-homocysteine + Ammonium + Pyruvate | cytosol | 4.4.1.8 | 1221244.3.819_18.peg | -
HCYSMT: homocysteine S-methyltransferase | S-Adenosyl-L-methionine + L-homocysteine -> S-Adenosyl-L-homocysteine + proton + L-methionine | cytosol | 2.1.1.10 | 1221244.3.1916.peg | -
5MTHCYST: Methyltransferase | 5 Methyltetrahydropteroyltri L glutamate + S-Adenosyl-L-homocysteine + proton <-> S-Adenosyl-L-methionine + Tetrahydropteroyltri L glutamate | cytosol | 2.1.1.- | B740_RS0109340 | -
AHCYSNS_r: S-adenosylhomocysteine nucleosidase reversible | S-Adenosyl-L-homocysteine + Water <-> Adenine + S-Ribosyl-L-homocysteine | cytosol | 3.2.2.9 | B740_RS0101105 and B740_RS0101105 | -
METAT: Methionine Adenosyltransferase | ATP + Water + L-methionine -> S-Adenosyl-L-methionine + hydrogenphosphate + Diphosphate | cytosol | 2.5.1.6 | B740_RS0110925 | -
METSOXR1r: L-methionine-S-oxide reductase, reversible | L-Methionine Sulfoxide + Reduced thioredoxin <-> Water + L-methionine + Oxidized thioredoxin | cytosol | 1.8.4.13, 1.8.4.14 | B740_RS0117600 | -
HCYSMT2: Homocysteine Methyltransferase | L-homocysteine + S-Methyl-L-methionine -> proton + 2 L-methionine | cytosol | 2.1.1.10 | B740_RS0110320 | -
METS: Methionine Synthase | 5-Methyltetrahydrofolate + L-homocysteine -> proton + L-methionine + 5,6,7,8-Tetrahydrofolate | cytosol | 2.1.1.13 | 1221244.3.3541.peg | -
MTHPTGHM: 5 methyltetrahydropteroyltriglutamate homocysteine S methyltransferase | 5 Methyltetrahydropteroyltri L glutamate + L-homocysteine -> L-methionine + Tetrahydropteroyltri L glutamate | cytosol | 2.1.1.14 | 1221244.3.1731_18.peg | -
CYSS: cysteine synthase | O-Acetyl-L-serine + Hydrogen sulfide -> Acetate + L-cysteine + proton | cytosol | 2.5.1.47 | 1221244.3.2524_5.peg or 1221244.3.3156_7.peg | -
SHSL2: O-succinylhomoserine lyase (H2S), irreversible | Hydrogen sulfide + O-Succinyl-L-homoserine -> proton + L-homocysteine + Succinate | cytosol | 4.2.99.9 | B740_RS0108350 or B740_RS0108865 | -
HSST: homoserine O-succinyltransferase | L-homoserine + Succinyl-CoA -> Coenzyme A + O-Succinyl-L-homoserine | cytosol | 2.3.1.46 | 1221244.3.2366.peg | -
RE3009C | Phosphoadenosine phosphosulfate + Reduced thioredoxin -> 2 proton + adenosine 3,5-bismonophosphate(4-) + Sulfite + Oxidized thioredoxin | cytosol | - | B740_RS0101440 and B740_RS0101440 | -
SERATi: Serine acetyltransferase (EC 2.3.1.30) | Acetyl-CoA + L-serine -> O-Acetyl-L-serine + Coenzyme A | cytosol | 2.3.1.30 | 1221244.3.2456_1.peg or 1221244.3.2934_1.peg or 1221244.3.3137_3.peg | -
UNK3: 2-keto-4-methylthiobutyrate transamination | 2-keto-4-methylthiobutyrate + L-glutamate -> 2-Oxoglutarate + L-methionine | cytosol | 2.6.1.5, 2.6.1.57 | B740_RS0102990 | -
r0060: L-Serine Ammonia-Lyase Ec:4.3.1.17 | L-serine -> Ammonium + Pyruvate | cytosol | 4.3.1.17 | B740_RS0114995 and B740_RS0114995 | -

Genes: B740_RS0109340, B740_RS0115675, B740_RS0101105, 1221244.3.1543.peg, 1221244.3.1644.peg, B740_RS0108350, B740_RS0108865, B740_RS0104385, 1221244.3.2524_5.peg, 1221244.3.3156_7.peg, B740_RS0113440, 1221244.3.819_18.peg, 1221244.3.1916.peg, B740_RS0110320, 1221244.3.2366.peg, B740_RS0110925, 1221244.3.3541.peg, B740_RS0117600, 1221244.3.1731_18.peg, B740_RS0101440, 1221244.3.2456_1.peg, 1221244.3.2934_1.peg, 1221244.3.3137_3.peg, B740_RS0102990, B740_RS0114995